NAD Salvage (SMP0412701)

Organism: Escherichia coli IAI1
Category: Metabolite Pathway / Metabolic
Propagated by homology from SMP0000850

Description
NAD molecules have a relatively short half-life. NAD can be degraded by enzymes, and the degraded NAD molecule can be recouped by NAD salvage cycles. NAD salvage cycles can be used for recycling degraded NAD products such as nicotinamide and nicotinamide D-ribonucleotide. NAD salvage cycles can also be used for absorption of exogenous NAD+. NAD reacts spontaneously with water resulting in the release of hydrogen ion, AMP and beta-nicotinamide D-ribonucleotide. This enzyme can either interact spontaneously with water resulting in the release of D-ribofuranose 5-phosphate, hydrogen ion and Nacinamide. On the other hand beta-nicotinamide D-ribonucleotide can also react with water through NMN amidohydrolase resulting in ammonium, and Nicotinate beta-D-ribonucleotide. Also it can interact with water spontaneously resulting in the release of phosphate resulting in a Nicotinamide riboside. Niacinamide interacts with water through a nicotinamidase resulting in a release of ammonium and nicotinic acid. Nicotinic acid interacts with water and phosphoribosyl pyrophosphate through an ATP driven nicotinate phosphoribosyltransferase resulting in the release of ADP, pyrophosphate and phosphate and nicotinate beta-D-ribonucleotide. Nicotinamide riboside interacts with an ATP driven NadR DNA-binding transcriptional repressor and NMN adenylyltransferase (Escherichia coli) resulting in a ADP, hydrogen ion and beta-nicotinamide D-ribonucleotide. The latter interacts with ATP and hydrogen ions through NadR DNA-binding transcriptional repressor and NMN adenylyltransferase resulting in pyrophosphate and NAD. Nicotinate beta-D-ribonucleotide is adenylated through the interaction with ATP and a hydrogen ion through a nicotinate-mononucleotide adenylyltransferase resulting in pyrophosphate and Nicotinic acid adenine dinucleotide. Nicotinic acid adenine dinucleotide interacts with L-glutamine and water through an ATP driven NAD synthease, NH3-dependent resulting in AMP, pyrophosphate, hydrogen ion, L-glutamic acid and NAD.

References
PMID 2670682, PMID 8726014, PMID 9097039, PMID 7476170, PMID 9205837, PMID 9278503, PMID 8905232, PMID 16738553, PMID 7610040, PMID 2211655, PMID 3025172